# Carbapenem biosynthesis - Allobosea sp. NBC_00550
KEGG pathway bow00332
Organism: Allobosea sp. NBC_00550 (Prokaryotes > Bacteria > Alphaproteobacteria > Allobosea)
The steps and any description are KEGG's general ones. This genome's genes are matched to them by orthology.
Only part of this genome's gene assignments is listed here.
Class: Metabolism > Biosynthesis of other secondary metabolites

Carbapenems are broad-spectrum beta-lactam antibiotics, which are often considered as the antibiotics of last resort. A naturally occurring carbapenem, thienamycin, was first discovered in Streptomyces cattleya. This diagram shows how a simple carbapenem, carbapenem-3-carboxylate, is synthesized from malonyl-CoA and pyrroline-5-carboxylate. For structurally complex carbapenems, such as thienamycin, olivanic acid, epi-thienamycin and carbapenems of the OA-6129 group, uncertainty remains about the mechanism and timing for the inversion of the C-5 carbapenam bridgehead, the desaturation of the C-2/C-3 bond and the attachment of the C-2 and C-6 side chains.

Reactions
* L-Glutamate => L-Glutamyl 5-phosphate. ATP + L-Glutamate <=> ADP + L-Glutamyl 5-phosphate (R00239, EC 2.7.2.11). Catalysed by glutamate 5-kinase: proB (NWE53_21505).
